Biosynthesis of secondary metabolites - Corynebacterium kroppenstedtii (part 2 of 2)
KEGG pathway ckp01110
Organism: Corynebacterium kroppenstedtii (Prokaryotes > Bacteria > Actinomycetota > Corynebacterium)
The steps and any description are KEGG's general ones. This genome's genes are matched to them by orthology.

[Further reactions]
Pyruvate <=> Acetyl-CoA. Pyruvate + CoA + NAD+ <=> Acetyl-CoA + CO2 + NADH + H+ (R00209, EC 1.2.1.104). Catalysed by pyruvate dehydrogenase E1 component: aceE (ckrop_0674); dihydrolipoyl dehydrogenase: lpd; pyruvate dehydrogenase E2 component (dihydrolipoyllysine-residue acetyltransferase): sucB (ckrop_0700), acoC (ckrop_1731).
Oxaloacetate <=> Phosphoenolpyruvate. GTP + Oxaloacetate <=> GDP + Phosphoenolpyruvate + CO2 (R00431, EC 4.1.1.32). Catalysed by phosphoenolpyruvate carboxykinase (GTP): pck (ckrop_0253).
Oxaloacetate <=> Phosphoenolpyruvate. ITP + Oxaloacetate <=> IDP + Phosphoenolpyruvate + CO2 (R00726, EC 4.1.1.32). Catalysed by phosphoenolpyruvate carboxykinase (GTP): pck.
L-Tyrosine <=> 3-(4-Hydroxyphenyl)pyruvate. L-Tyrosine + 2-Oxoglutarate <=> 3-(4-Hydroxyphenyl)pyruvate + L-Glutamate (R00734, EC 2.6.1.9). Catalysed by histidinol-phosphate aminotransferase: ckrop_0192, ckrop_0681, ckrop_0788.
all-trans-Neurosporene <=> beta-Zeacarotene (R04801, EC 5.5.1.19). Catalysed by lycopene beta-cyclase: ckrop_0945.
Isopentenyl diphosphate + Geranyl diphosphate <=> 2-cis,6-trans-Farnesyl diphosphate. Geranyl diphosphate + Isopentenyl diphosphate <=> 2-cis,6-trans-Farnesyl diphosphate + Diphosphate (R08528, EC 2.5.1.68). Catalysed by short-chain Z-isoprenyl diphosphate synthase: ckrop_0567.
Dimethylallyl diphosphate <=> tRNA containing 6-isopentenyladenosine. Dimethylallyl diphosphate + tRNA adenine <=> Diphosphate + tRNA containing 6-isopentenyladenosine (R01122, EC 2.5.1.75). Catalysed by tRNA dimethylallyltransferase: ckrop_1101.
(2S,3S)-2,3-Dihydro-2,3-dihydroxybenzoate <=> 2,3-Dihydroxybenzoate. (2S,3S)-2,3-Dihydro-2,3-dihydroxybenzoate + NAD+ <=> 2,3-Dihydroxybenzoate + NADH + H+ (R01505, EC 1.3.1.28). Catalysed by 2,3-dihydro-2,3-dihydroxybenzoate dehydrogenase: ckrop_1819.
(S)-2-Acetolactate <=> (R)-Acetoin. (S)-2-Acetolactate <=> (R)-Acetoin + CO2 (R02948, EC 4.1.1.5). Catalysed by acetolactate decarboxylase: ckrop_0254.
Diacetyl <=> (S)-Acetoin. Diacetyl + NADH + H+ <=> (S)-Acetoin + NAD+ (R09078, EC 1.1.1.304). Catalysed by meso-butanediol dehydrogenase / (S,S)-butanediol dehydrogenase / diacetyl reductase: ckrop_1425.
L-Valine <=> 3-Methyl-2-oxobutanoic acid. L-Valine + Pyruvate <=> 3-Methyl-2-oxobutanoic acid + L-Alanine (R01215, EC 2.6.1.66). Catalysed by alanine-synthesizing transaminase: ckrop_0271.
2-Oxoglutarate <=> Succinyl-CoA. 2-Oxoglutarate + CoA + NAD+ <=> Succinyl-CoA + CO2 + NADH + H+ (R08549, EC 1.2.1.105). Catalysed by dihydrolipoyl dehydrogenase: lpd; multifunctional 2-oxoglutarate metabolism enzyme: sucA (ckrop_0653).
L-Glutamate <=> 2-Oxoglutarate. 2 L-Glutamate + NADP+ <=> L-Glutamine + 2-Oxoglutarate + NADPH + H+ (R00114, EC 1.4.1.13). Catalysed by glutamate synthase (NADPH) large chain: gltB (ckrop_0050); glutamate synthase (NADPH) small chain: gltD (ckrop_0051).
L-Glutamate <=> L-Glutamyl 5-phosphate. ATP + L-Glutamate <=> ADP + L-Glutamyl 5-phosphate (R00239, EC 2.7.2.11). Catalysed by glutamate 5-kinase: ckrop_1356.
L-Glutamate <=> N-Acetyl-L-glutamate. Acetyl-CoA + L-Glutamate <=> CoA + N-Acetyl-L-glutamate (R00259, EC 2.3.1.1). Catalysed by glutamate N-acetyltransferase / amino-acid N-acetyltransferase: argJ (ckrop_0837); N-acetylglutamate synthase: ckrop_1675.
N-Acetyl-L-glutamate <=> N-Acetyl-L-glutamate 5-phosphate. ATP + N-Acetyl-L-glutamate <=> ADP + N-Acetyl-L-glutamate 5-phosphate (R02649, EC 2.7.2.8). Catalysed by acetylglutamate kinase: ckrop_0838.
Uroporphyrinogen I <=> Coproporphyrinogen I. Uroporphyrinogen I <=> Coproporphyrinogen I + 4 CO2 (R04972, EC 4.1.1.37). Catalysed by uroporphyrinogen decarboxylase: ckrop_1049.
Coproporphyrinogen III <=> Coproporphyrin III. Coproporphyrinogen III + 3 Oxygen <=> Coproporphyrin III + 3 Hydrogen peroxide (R04178, EC 1.3.3.15). Catalysed by protoporphyrinogen/coproporphyrinogen III oxidase: ckrop_1048.
Protoporphyrin <=> Magnesium protoporphyrin. ATP + Protoporphyrin + Magnesium cation + H2O <=> ADP + Orthophosphate + Magnesium protoporphyrin + 2 H+ (R03877, EC 6.6.1.1). Catalysed by magnesium chelatase subunit H: chlH (ckrop_0623); magnesium chelatase subunit D: chlD1 (ckrop_0621); magnesium chelatase subunit I: chlI1 (ckrop_0622), chlI2 (ckrop_1154).
Heme <=> Heme O. Heme + H2O + trans,trans-Farnesyl diphosphate <=> Heme O + Diphosphate (R07411, EC 2.5.1.141). Catalysed by heme o synthase: ckrop_0958.
Heme O <=> Heme A. Heme O + H2O + 2 Acceptor <=> Heme A + 2 Reduced acceptor (R07412, EC 1.17.99.9). Catalysed by heme a synthase: ckrop_0957.
3-Phospho-D-glycerate <=> 3-Phospho-D-glyceroyl phosphate. ATP + 3-Phospho-D-glycerate <=> ADP + 3-Phospho-D-glyceroyl phosphate (R01512, EC 2.7.2.3). Catalysed by phosphoglycerate kinase: pgk (ckrop_0968).
3-Phospho-D-glycerate <=> 3-Phosphonooxypyruvate. 3-Phospho-D-glycerate + NAD+ <=> 3-Phosphonooxypyruvate + NADH + H+ (R01513, EC 1.1.1.95). Catalysed by D-3-phosphoglycerate dehydrogenase / 2-oxoglutarate reductase: ckrop_1236.
L-Serine <=> Pyruvate. L-Serine <=> Pyruvate + Ammonia (R00220, EC 4.3.1.17, 4.3.1.19). Catalysed by L-serine dehydratase: ckrop_0530; threonine dehydratase: ckrop_1255.
L-Serine <=> O-Phospho-L-serine. O-Phospho-L-serine + H2O <=> L-Serine + Orthophosphate (R00582, EC 3.1.3.3). Catalysed by phosphoserine phosphatase: ckrop_1407.
O-Phospho-L-serine <=> 3-Phosphonooxypyruvate. O-Phospho-L-serine + 2-Oxoglutarate <=> 3-Phosphonooxypyruvate + L-Glutamate (R04173, EC 2.6.1.52). Catalysed by phosphoserine aminotransferase: ckrop_0443.
L-Serine <=> L-Cysteine. L-Serine + Hydrogen sulfide <=> L-Cysteine + H2O (R00891, EC 4.2.1.22). Catalysed by cystathionine beta-synthase: ckrop_0828.
L-Serine <=> L-Cystathionine. L-Serine + L-Homocysteine <=> L-Cystathionine + H2O (R01290, EC 4.2.1.22). Catalysed by cystathionine beta-synthase: ckrop_0828.
L-Cystathionine <=> L-Homocysteine. L-Cystathionine + H2O <=> L-Homocysteine + Ammonia + Pyruvate (R01286, EC 4.4.1.13). Catalysed by cysteine-S-conjugate beta-lyase: metC (ckrop_1333).
L-Homocysteine <=> L-Methionine. 5-Methyltetrahydrofolate + L-Homocysteine <=> Tetrahydrofolate + L-Methionine (R00946, EC 2.1.1.13). Catalysed by 5-methyltetrahydrofolate--homocysteine methyltransferase: metH (ckrop_0919).
2-(2'-Methylthio)ethylmalic acid <=> 3-(2'-Methylthio)ethylmalic acid (R08620, EC 4.2.1.170). Catalysed by 3-isopropylmalate/(R)-2-methylmalate dehydratase large subunit: ckrop_1211.
2-Oxo-5-methylthiopentanoic acid <=> Homomethionine. 2-Oxo-5-methylthiopentanoic acid + L-Amino acid <=> Homomethionine + 2-Oxo acid (R08622, EC 2.6.1.-). Catalysed by branched-chain amino acid aminotransferase: ckrop_0701.
L-Homocysteine <=> L-Methionine. 5-Methyltetrahydropteroyltri-L-glutamate + L-Homocysteine <=> Tetrahydropteroyltri-L-glutamate + L-Methionine (R04405, EC 2.1.1.14). Catalysed by 5-methyltetrahydropteroyltriglutamate--homocysteine methyltransferase: ckrop_1726.
D-Glycerate <=> 2-Phospho-D-glycerate. D-Glycerate + ATP <=> 2-Phospho-D-glycerate + ADP (R08572, EC 2.7.1.165). Catalysed by glycerate 2-kinase: glrK (ckrop_0081).
2-Phospho-D-glycerate <=> Phosphoenolpyruvate. 2-Phospho-D-glycerate <=> Phosphoenolpyruvate + H2O (R00658, EC 4.2.1.11). Catalysed by enolase 1/2/3: eno (ckrop_0551).
2-Phospho-D-glycerate <=> 3-Phospho-D-glycerate (R01518, EC 5.4.2.11). Catalysed by 2,3-bisphosphoglycerate-dependent phosphoglycerate mutase: gpmA (ckrop_1925).
Ammonia <=> L-Glutamine. L-Glutamine + H2O <=> L-Glutamate + Ammonia (R00256, EC 3.5.1.2, 6.3.5.5). Catalysed by glutaminase: glsA (ckrop_1575); carbamoyl-phosphate synthase large subunit: ckrop_0990; carbamoyl-phosphate synthase small subunit: carA; phosphoribosylformylglycinamidine synthase subunit PurQ / glutaminase: ckrop_0377.
L-Proline <=> (S)-1-Pyrroline-5-carboxylate. L-Proline + NAD+ <=> (S)-1-Pyrroline-5-carboxylate + NADH + H+ (R01248, EC 1.5.1.2). Catalysed by pyrroline-5-carboxylate reductase: ckrop_1917.
L-Proline <=> (S)-1-Pyrroline-5-carboxylate. L-Proline + NADP+ <=> (S)-1-Pyrroline-5-carboxylate + NADPH + H+ (R01251, EC 1.5.1.2). Catalysed by pyrroline-5-carboxylate reductase: ckrop_1917.
L-Proline <=> (S)-1-Pyrroline-5-carboxylate. L-Proline + Quinone <=> (S)-1-Pyrroline-5-carboxylate + Hydroquinone (R01253, EC 1.5.5.2). Catalysed by RHH-type transcriptional regulator, proline utilization regulon repressor / proline dehydrogenase / delta 1-pyrroline-5-carboxylate dehydrogenase: ckrop_0287.
ATP + Glycerol <=> ADP + sn-Glycerol 3-phosphate (R00847, EC 2.7.1.30). Catalysed by glycerol kinase: glpK (ckrop_0216).
Links sn-Glycerol 3-phosphate and Glycerol. sn-Glycerol 3-phosphate + H2O <=> Glycerol + Orthophosphate (R00841, EC 3.1.3.21). Catalysed by glycerol-1-phosphatase: ckrop_0848.
Links Triacylglycerol and 1,2-Diacyl-sn-glycerol. Triacylglycerol + H2O <=> 1,2-Diacyl-sn-glycerol + Fatty acid (R02250, EC 3.1.1.3). Catalysed by triacylglycerol lipase: ckrop_0010, ckrop_1815.
Phosphatidate <=> CDP-diacylglycerol. CTP + Phosphatidate <=> Diphosphate + CDP-diacylglycerol (R01799, EC 2.7.7.41). Catalysed by phosphatidate cytidylyltransferase: ckrop_1165.
Phosphatidate <=> 1-Acyl-sn-glycerol 3-phosphate. Phosphatidate + CoA <=> 1-Acyl-sn-glycerol 3-phosphate + Acyl-CoA (R02241, EC 2.3.1.51). Catalysed by 1-acyl-sn-glycerol-3-phosphate acyltransferase: ckrop_0720.
Links Triacylglycerol and 1,2-Diacyl-sn-glycerol. Triacylglycerol + CoA <=> 1,2-Diacyl-sn-glycerol + Acyl-CoA (R02251, EC 2.3.1.20). Catalysed by diacylglycerol O-acyltransferase / trehalose O-mycolyltransferase / mycolyltransferase Ag85: cmtA (ckrop_0238), cmtC (ckrop_0824).
ADP <=> ATP. ATP + NDP <=> ADP + Nucleoside triphosphate (R00331, EC 2.7.4.6). Catalysed by nucleoside-diphosphate kinase: ckrop_1362.
L-Glutamate 5-semialdehyde <=> L-Glutamyl 5-phosphate. L-Glutamate 5-semialdehyde + Orthophosphate + NADP+ <=> L-Glutamyl 5-phosphate + NADPH + H+ (R03313, EC 1.2.1.41). Catalysed by glutamate-5-semialdehyde dehydrogenase: proA (ckrop_1355).
N-Acetyl-L-glutamate 5-semialdehyde <=> N-Acetyl-L-glutamate 5-phosphate. N-Acetyl-L-glutamate 5-semialdehyde + Orthophosphate + NADP+ <=> N-Acetyl-L-glutamate 5-phosphate + NADPH + H+ (R03443, EC 1.2.1.38). Catalysed by N-acetyl-gamma-glutamyl-phosphate reductase: ckrop_0836.
sn-Glycerol 3-phosphate <=> Glycerone phosphate. sn-Glycerol 3-phosphate + NAD+ <=> Glycerone phosphate + NADH + H+ (R00842, EC 1.1.1.94). Catalysed by glycerol-3-phosphate dehydrogenase (NAD(P)+): gpsA (ckrop_1209).
sn-Glycerol 3-phosphate <=> Glycerone phosphate. sn-Glycerol 3-phosphate + NADP+ <=> Glycerone phosphate + NADPH + H+ (R00844, EC 1.1.1.94). Catalysed by glycerol-3-phosphate dehydrogenase (NAD(P)+): gpsA.
sn-Glycerol 3-phosphate <=> Glycerone phosphate. sn-Glycerol 3-phosphate + FAD <=> Glycerone phosphate + FADH2 (R00848, EC 1.1.5.3). Catalysed by glycerol-3-phosphate dehydrogenase: glpD (ckrop_0218).
D-Ribulose 5-phosphate <=> D-Xylulose 5-phosphate (R01529, EC 5.1.3.1). Catalysed by ribulose-phosphate 3-epimerase: rpe (ckrop_0979).
2-Polyprenyl-6-methoxy-1,4-benzoquinone <=> 2-Polyprenyl-3-methyl-6-methoxy-1,4-benzoquinone. 2-Polyprenyl-6-methoxy-1,4-benzoquinone + S-Adenosyl-L-methionine <=> 2-Polyprenyl-3-methyl-6-methoxy-1,4-benzoquinone + S-Adenosyl-L-homocysteine (R08774). Catalysed by demethylmenaquinone methyltransferase / 2-methoxy-6-polyprenyl-1,4-benzoquinol methylase: ckrop_1883.
D-Fructose 6-phosphate <=> D-Fructose 1,6-bisphosphate. ATP + D-Fructose 6-phosphate <=> ADP + D-Fructose 1,6-bisphosphate (R00756, EC 2.7.1.11). Catalysed by 6-phosphofructokinase 1: pfkA (ckrop_1249).
D-Fructose 1,6-bisphosphate <=> Glycerone phosphate + D-Glyceraldehyde 3-phosphate (R01068, EC 4.1.2.13). Catalysed by fructose-bisphosphate aldolase, class I: fda (ckrop_0778).
D-Glyceraldehyde 3-phosphate <=> Glycerone phosphate (R01015, EC 5.3.1.1). Catalysed by triosephosphate isomerase (TIM): tpi (ckrop_0967).
D-Glyceraldehyde 3-phosphate <=> 3-Phospho-D-glyceroyl phosphate. D-Glyceraldehyde 3-phosphate + Orthophosphate + NAD+ <=> 3-Phospho-D-glyceroyl phosphate + NADH + H+ (R01061, EC 1.2.1.12). Catalysed by glyceraldehyde 3-phosphate dehydrogenase (phosphorylating): gapA (ckrop_0969).
D-Glyceraldehyde 3-phosphate + D-Fructose 6-phosphate <=> D-Erythrose 4-phosphate + D-Xylulose 5-phosphate. D-Fructose 6-phosphate + D-Glyceraldehyde 3-phosphate <=> D-Erythrose 4-phosphate + D-Xylulose 5-phosphate (R01067, EC 2.2.1.1). Catalysed by transketolase: tkt (ckrop_0959).
D-Glyceraldehyde 3-phosphate + Sedoheptulose 7-phosphate <=> D-Xylulose 5-phosphate + D-Ribose 5-phosphate. Sedoheptulose 7-phosphate + D-Glyceraldehyde 3-phosphate <=> D-Ribose 5-phosphate + D-Xylulose 5-phosphate (R01641, EC 2.2.1.1). Catalysed by transketolase: tkt.
D-Ribose 5-phosphate <=> 5-Phospho-alpha-D-ribose 1-diphosphate. ATP + D-Ribose 5-phosphate <=> AMP + 5-Phospho-alpha-D-ribose 1-diphosphate (R01049, EC 2.7.6.1). Catalysed by ribose-phosphate pyrophosphokinase: prsA (ckrop_0545).
D-Ribose 5-phosphate <=> D-Ribulose 5-phosphate (R01056, EC 5.3.1.6). Catalysed by ribose 5-phosphate isomerase B: rpi (ckrop_1376).
D-Glyceraldehyde 3-phosphate + Sedoheptulose 7-phosphate <=> D-Erythrose 4-phosphate + D-Fructose 6-phosphate. Sedoheptulose 7-phosphate + D-Glyceraldehyde 3-phosphate <=> D-Erythrose 4-phosphate + D-Fructose 6-phosphate (R08575, EC 2.2.1.2). Catalysed by transaldolase: tal (ckrop_0960).
D-Fructose 6-phosphate <=> D-Fructose 1,6-bisphosphate. D-Fructose 1,6-bisphosphate + H2O <=> D-Fructose 6-phosphate + Orthophosphate (R00762, EC 3.1.3.11). Catalysed by fructose-1,6-bisphosphatase II: pfkB (ckrop_0579).
D-Fructose 6-phosphate <=> D-Fructose 1,6-bisphosphate. Diphosphate + D-Fructose 6-phosphate <=> Orthophosphate + D-Fructose 1,6-bisphosphate (R00764, EC 2.7.1.90). Catalysed by ATP-dependent phosphofructokinase / diphosphate-dependent phosphofructokinase: pfkA.
L-2-Aminoadipate <=> 2-Oxoadipate. L-2-Aminoadipate + 2-Oxoglutarate <=> 2-Oxoadipate + L-Glutamate (R01939, EC 2.6.1.39). Catalysed by 2-aminoadipate transaminase: ckrop_1752.
2-Oxoadipate <=> Glutaryl-CoA. 2-Oxoadipate + CoA + NAD+ <=> Glutaryl-CoA + CO2 + NADH + H+ (R01933, EC 1.2.1.-). Catalysed by dihydrolipoyl dehydrogenase: lpd.
Indole <=> L-Tryptophan. L-Serine + Indole <=> L-Tryptophan + H2O (R00674, EC 4.2.1.20). Catalysed by tryptophan synthase alpha chain: ckrop_0797; tryptophan synthase beta chain: ckrop_0796.
L-Arginine <=> Urea + L-Ornithine. L-Arginine + H2O <=> L-Ornithine + Urea (R00551, EC 3.5.3.1). Catalysed by arginase: rocF (ckrop_0009).
L-Arginine <=> L-Citrulline. L-Arginine + H2O <=> L-Citrulline + Ammonia (R00552, EC 3.5.3.6). Catalysed by arginine deiminase: arcA (ckrop_1784).
Propanoyl-CoA <=> (S)-Methylmalonyl-CoA. ATP + Propanoyl-CoA + HCO3- <=> ADP + Orthophosphate + (S)-Methylmalonyl-CoA (R01859, EC 6.4.1.3). Catalysed by acetyl-CoA/propionyl-CoA/long-chain acyl-CoA carboxylase, biotin carboxylase, biotin carboxyl carrier protein: accBC; propionyl-CoA/long-chain acyl-CoA carboxylase carboxyl transferase subunit: accD (ckrop_1529); acyl-CoA carboxylase epsilon subunit: accE (ckrop_1530).
Prephenate <=> 3-(4-Hydroxyphenyl)pyruvate. Prephenate + NAD+ <=> 3-(4-Hydroxyphenyl)pyruvate + CO2 + NADH + H+ (R01728, EC 1.3.1.12). Catalysed by prephenate dehydrogenase: ckrop_0197.
Isocitrate <=> Oxalosuccinate. Isocitrate + NADP+ <=> Oxalosuccinate + NADPH + H+ (R01899, EC 1.1.1.42). Catalysed by isocitrate dehydrogenase: icd (ckrop_1566).
Oxalosuccinate <=> 2-Oxoglutarate. Oxalosuccinate <=> 2-Oxoglutarate + CO2 (R00268, EC 1.1.1.42). Catalysed by isocitrate dehydrogenase: icd.
(S)-Malate <=> Oxaloacetate. (S)-Malate + Quinone <=> Oxaloacetate + Hydroquinone (R00361, EC 1.1.5.4). Catalysed by malate dehydrogenase (quinone): mqo (ckrop_1155).
(S)-Malate <=> Fumarate. (S)-Malate <=> Fumarate + H2O (R01082, EC 4.2.1.2). Catalysed by fumarate hydratase, class II: fum (ckrop_0578).
D-Glucose 1-phosphate <=> alpha-D-Glucose 6-phosphate (R00959, EC 5.4.2.2). Catalysed by phosphoglucomutase: pgm (ckrop_1426).
alpha-D-Glucose 6-phosphate <=> beta-D-Glucose 6-phosphate (R02739, EC 5.3.1.9). Catalysed by glucose-6-phosphate isomerase: pgi (ckrop_0469).
beta-D-Glucose 6-phosphate <=> D-Glucono-1,5-lactone 6-phosphate. beta-D-Glucose 6-phosphate + NADP+ <=> D-Glucono-1,5-lactone 6-phosphate + NADPH + H+ (R02736, EC 1.1.1.363, 1.1.1.49). Catalysed by glucose-6-phosphate 1-dehydrogenase: zwf (ckrop_0961).
D-Glucono-1,5-lactone 6-phosphate <=> 6-Phospho-D-gluconate. D-Glucono-1,5-lactone 6-phosphate + H2O <=> 6-Phospho-D-gluconate (R02035, EC 3.1.1.31). Catalysed by 6-phosphogluconolactonase: pgl (ckrop_0963).
6-Phospho-D-gluconate <=> D-Ribulose 5-phosphate. 6-Phospho-D-gluconate + NADP+ <=> D-Ribulose 5-phosphate + CO2 + NADPH + H+ (R01528, EC 1.1.1.44). Catalysed by 6-phosphogluconate dehydrogenase: gnd (ckrop_0877).
6-Phospho-D-gluconate <=> D-Ribulose 5-phosphate. 6-Phospho-D-gluconate + NAD+ <=> D-Ribulose 5-phosphate + CO2 + NADH + H+ (R10221, EC 1.1.1.343). Catalysed by 6-phosphogluconate dehydrogenase: gnd.
beta-D-Glucose 6-phosphate <=> D-Glucono-1,5-lactone 6-phosphate. beta-D-Glucose 6-phosphate + NAD+ <=> D-Glucono-1,5-lactone 6-phosphate + NADH + H+ (R10907, EC 1.1.1.363). Catalysed by glucose-6-phosphate 1-dehydrogenase: zwf.
alpha-D-Glucose 6-phosphate <=> beta-D-Fructose 6-phosphate (R02740, EC 5.3.1.9). Catalysed by glucose-6-phosphate isomerase: pgi.
alpha-D-Glucose 6-phosphate <=> D-Fructose 6-phosphate (R13199, EC 5.3.1.9). Catalysed by glucose-6-phosphate isomerase: pgi.
D-Glucose 1-phosphate <=> D-Glucose 6-phosphate (R08639, EC 5.4.2.2). Catalysed by phosphoglucomutase: pgm.
D-Glucose 6-phosphate <=> D-Glucose. ATP + D-Glucose <=> ADP + D-Glucose 6-phosphate (R00299, EC 2.7.1.2). Catalysed by glucokinase: glk (ckrop_0719), nanK (ckrop_1865).
D-Gluconic acid <=> 6-Phospho-D-gluconate. ATP + D-Gluconic acid <=> ADP + 6-Phospho-D-gluconate (R01737, EC 2.7.1.12). Catalysed by gluconokinase: gntK (ckrop_0168).
D-Glucose 6-phosphate <=> D-Fructose 6-phosphate (R00771, EC 5.3.1.9). Catalysed by glucose-6-phosphate isomerase: pgi.
D-Glucose 6-phosphate <=> 1D-myo-Inositol 3-phosphate (R07324, EC 5.5.1.4). Catalysed by myo-inositol-1-phosphate synthase: ckrop_1148.
1D-myo-Inositol 3-phosphate <=> myo-Inositol. 1D-myo-Inositol 3-phosphate + H2O <=> myo-Inositol + Orthophosphate (R01187, EC 3.1.3.25). Catalysed by myo-inositol-1(or 4)-monophosphatase: impA (ckrop_0792), suhB (ckrop_1059).
Starch <=> D-Glucose 1-phosphate. Starch + Orthophosphate <=> Amylose + D-Glucose 1-phosphate (R02111, EC 2.4.1.1). Catalysed by 4-alpha-glucanotransferase: malQ (ckrop_1330).
Starch <=> Maltose + Dextrin. Starch <=> Dextrin + Maltose (R02112, EC 3.2.1.133). Catalysed by cyclomaltodextrinase / maltogenic alpha-amylase / neopullulanase: ckrop_1713.
Maltodextrin <=> Maltose. Maltodextrin + H2O <=> Maltose (R11262, EC 3.2.1.133). Catalysed by cyclomaltodextrinase / maltogenic alpha-amylase / neopullulanase: ckrop_1713.
alpha,alpha-Trehalose <=> D-Glucose. alpha,alpha-Trehalose + Orthophosphate <=> D-Glucose + beta-D-Glucose 1-phosphate (R02727, EC 2.4.1.64). Catalysed by alpha,alpha-trehalose phosphorylase: ckrop_1954.
L-Homoserine <=> O-Succinyl-L-homoserine. Succinyl-CoA + L-Homoserine <=> CoA + O-Succinyl-L-homoserine (R01777, EC 2.3.1.46). Catalysed by homoserine O-acetyltransferase/O-succinyltransferase: ckrop_1569.
O-Succinyl-L-homoserine <=> Succinate + L-Cystathionine. O-Succinyl-L-homoserine + L-Cysteine <=> L-Cystathionine + Succinate (R03260, EC 2.5.1.48). Catalysed by cystathionine gamma-synthase: ckrop_0829.
Succinate <=> Fumarate. Quinone + Succinate <=> Hydroquinone + Fumarate (R02164, EC 1.3.5.1). Catalysed by succinate dehydrogenase flavoprotein subunit: sdhA (ckrop_1952); succinate dehydrogenase iron-sulfur subunit: sdhB (ckrop_1951); succinate dehydrogenase cytochrome b subunit: sdhC (ckrop_1953).
Succinate <=> Succinyl-CoA. Succinyl-CoA + Acetate <=> Acetyl-CoA + Succinate (R10343, EC 2.8.3.18). Catalysed by succinyl-CoA:acetate CoA-transferase: cat1 (ckrop_0406).
L-Threonine <=> 2-Oxobutanoate. L-Threonine <=> 2-Oxobutanoate + Ammonia (R00996, EC 4.3.1.19). Catalysed by threonine dehydratase: ckrop_1255.
Fe-coproporphyrin III <=> Coproporphyrin III. Fe-coproporphyrin III + 2 H+ <=> Coproporphyrin III + Fe2+ (R11329, EC 4.99.1.9). Catalysed by protoporphyrin/coproporphyrin ferrochelatase: ckrop_0936.
Aminofructose 6-phosphate <=> Iminoerythrose 4-phosphate. Aminofructose 6-phosphate + D-Ribose 5-phosphate <=> Iminoerythrose 4-phosphate + Sedoheptulose 7-phosphate (R06590, EC 2.2.1.1). Catalysed by transketolase: tkt.
AMP <=> ADP. ATP + AMP <=> 2 ADP (R00127, EC 2.7.4.3). Catalysed by adenylate kinase: ckrop_1789.
IMP <=> 1-(5'-Phosphoribosyl)-5-formamido-4-imidazolecarboxamide. IMP + H2O <=> 1-(5'-Phosphoribosyl)-5-formamido-4-imidazolecarboxamide (R01127, EC 3.5.4.10). Catalysed by phosphoribosylaminoimidazolecarboxamide formyltransferase / IMP cyclohydrolase: ckrop_0475.
IMP <=> Xanthosine 5'-phosphate. IMP + NAD+ + H2O <=> Xanthosine 5'-phosphate + NADH + H+ (R01130, EC 1.1.1.205). Catalysed by IMP dehydrogenase: ckrop_0322, guaB2 (ckrop_0323).
Xanthosine 5'-phosphate <=> Xanthine. Xanthosine 5'-phosphate + Diphosphate <=> Xanthine + 5-Phospho-alpha-D-ribose 1-diphosphate (R02142, EC 2.4.2.8). Catalysed by hypoxanthine phosphoribosyltransferase: hpt (ckrop_1652).
Xanthosine 5'-phosphate <=> Xanthosine. Xanthosine 5'-phosphate + H2O <=> Xanthosine + Orthophosphate (R02719, EC 3.1.3.5). Catalysed by 5'-nucleotidase: ckrop_1301.
Xanthosine <=> Xanthine. Xanthosine + H2O <=> Xanthine + D-Ribose (R02143, EC 3.2.2.1). Catalysed by purine nucleosidase: iunH (ckrop_1727).
Xanthosine <=> Xanthine. Xanthosine + Orthophosphate <=> Xanthine + alpha-D-Ribose 1-phosphate (R02297, EC 2.4.2.1). Catalysed by purine-nucleoside phosphorylase: deoD (ckrop_0402).
L-Asparagine <=> L-Aspartate. L-Asparagine + H2O <=> L-Aspartate + Ammonia (R00485, EC 3.5.1.1). Catalysed by L-asparaginase: ckrop_0760.
Sulfate <=> Adenylyl sulfate. ATP + Sulfate <=> Diphosphate + Adenylyl sulfate (R00529, EC 2.7.7.4). Catalysed by sulfate adenylyltransferase subunit 1: ckrop_1690; sulfate adenylyltransferase subunit 2: ckrop_1691.
L-Asparagine <=> L-Aspartate. ATP + L-Aspartate + L-Glutamine + H2O <=> AMP + Diphosphate + L-Asparagine + L-Glutamate (R00578, EC 6.3.5.4). Catalysed by asparagine synthase (glutamine-hydrolysing): ckrop_0707.
(S)-Lactate <=> Pyruvate. (S)-Lactate + NAD+ <=> Pyruvate + NADH + H+ (R00703, EC 1.1.1.27). Catalysed by L-lactate dehydrogenase: ldh (ckrop_0111), ckrop_1700.
5-Phosphoribosylamine <=> 5-Phospho-alpha-D-ribose 1-diphosphate. 5-Phosphoribosylamine + Diphosphate + L-Glutamate <=> L-Glutamine + 5-Phospho-alpha-D-ribose 1-diphosphate + H2O (R01072, EC 2.4.2.14). Catalysed by amidophosphoribosyltransferase: ckrop_0384.
L-Leucine <=> 4-Methyl-2-oxopentanoate. L-Leucine + 2-Oxoglutarate <=> 4-Methyl-2-oxopentanoate + L-Glutamate (R01090, EC 2.6.1.42). Catalysed by branched-chain amino acid aminotransferase: ckrop_0701.
Butanoyl-CoA <=> Crotonoyl-CoA. Butanoyl-CoA + FAD <=> FADH2 + Crotonoyl-CoA (R01175, EC 1.3.8.7). Catalysed by acyl-CoA dehydrogenase: fadE3 (ckrop_1641).
alpha-D-Glucose <=> beta-D-Glucose (R01602, EC 5.1.3.3). Catalysed by aldose 1-epimerase: ckrop_0221.
beta-D-Glucose <=> beta-D-Glucose 6-phosphate. ATP + beta-D-Glucose <=> ADP + beta-D-Glucose 6-phosphate (R01600, EC 2.7.1.2). Catalysed by glucokinase: glk, nanK.
beta-D-Glucose <=> beta-D-Glucose 6-phosphate. Polyphosphate + beta-D-Glucose <=> Polyphosphate + beta-D-Glucose 6-phosphate (R02187, EC 2.7.1.63). Catalysed by polyphosphate glucokinase: ckrop_1060.
alpha-D-Glucose <=> alpha-D-Glucose 6-phosphate. ATP + alpha-D-Glucose <=> ADP + alpha-D-Glucose 6-phosphate (R01786, EC 2.7.1.2). Catalysed by glucokinase: glk, nanK.
(S)-3-Hydroxybutanoyl-CoA <=> Acetoacetyl-CoA. (S)-3-Hydroxybutanoyl-CoA + NAD+ <=> Acetoacetyl-CoA + NADH + H+ (R01975, EC 1.1.1.35). Catalysed by 3-hydroxyacyl-CoA dehydrogenase / enoyl-CoA hydratase / 3-hydroxybutyryl-CoA epimerase: fadB1 (ckrop_0257).
alpha-D-Glucose <=> alpha-D-Glucose 6-phosphate. Polyphosphate + alpha-D-Glucose <=> Polyphosphate + alpha-D-Glucose 6-phosphate (R02189, EC 2.7.1.63). Catalysed by polyphosphate glucokinase: ckrop_1060.
N-Acetylornithine <=> N-Acetyl-L-glutamate 5-semialdehyde. N-Acetylornithine + 2-Oxoglutarate <=> N-Acetyl-L-glutamate 5-semialdehyde + L-Glutamate (R02283, EC 2.6.1.11). Catalysed by acetylornithine/N-succinyldiaminopimelate aminotransferase: ckrop_0839.
Prunasin <=> Mandelonitrile. Prunasin + H2O <=> Mandelonitrile + D-Glucose (R02558, EC 3.2.1.21). Catalysed by beta-glucosidase: bgl.
(R,R)-Butane-2,3-diol <=> (R)-Acetoin. (R,R)-Butane-2,3-diol + NAD+ <=> (R)-Acetoin + NADH + H+ (R02946, EC 1.1.1.4). Catalysed by meso-butanediol dehydrogenase / (S,S)-butanediol dehydrogenase / diacetyl reductase: ckrop_1425.
Prunasin <=> Amygdalin. Prunasin + D-Glucose <=> Amygdalin + H2O (R02985, EC 3.2.1.21). Catalysed by beta-glucosidase: bgl.
(S)-3-Hydroxybutanoyl-CoA <=> Crotonoyl-CoA. (S)-3-Hydroxybutanoyl-CoA <=> Crotonoyl-CoA + H2O (R03026, EC 4.2.1.17). Catalysed by enoyl-CoA hydratase: echA1 (ckrop_0420); 3-hydroxyacyl-CoA dehydrogenase / enoyl-CoA hydratase / 3-hydroxybutyryl-CoA epimerase: fadB1.
(S)-2-Methylbutanoyl-CoA <=> 2-Methylbut-2-enoyl-CoA. (S)-2-Methylbutanoyl-CoA + Acceptor <=> 2-Methylbut-2-enoyl-CoA + Reduced acceptor (R03172, EC 1.3.8.7). Catalysed by acyl-CoA dehydrogenase: fadE3.
(S,S)-Butane-2,3-diol <=> (S)-Acetoin. (S,S)-Butane-2,3-diol + NAD+ <=> (S)-Acetoin + NADH + H+ (R03707, EC 1.1.1.76). Catalysed by meso-butanediol dehydrogenase / (S,S)-butanediol dehydrogenase / diacetyl reductase: ckrop_1425.
5-Phosphoribosylamine <=> 5'-Phosphoribosylglycinamide. ATP + 5-Phosphoribosylamine + Glycine <=> ADP + Orthophosphate + 5'-Phosphoribosylglycinamide (R04144, EC 6.3.4.13). Catalysed by phosphoribosylamine---glycine ligase: ckrop_0365.
5'-Phosphoribosylglycinamide <=> 5'-Phosphoribosyl-N-formylglycinamide. 10-Formyltetrahydrofolate + 5'-Phosphoribosylglycinamide <=> Tetrahydrofolate + 5'-Phosphoribosyl-N-formylglycinamide (R04325, EC 2.1.2.2). Catalysed by phosphoribosylglycinamide formyltransferase 1: ckrop_0474.
5'-Phosphoribosyl-N-formylglycinamide <=> 2-(Formamido)-N1-(5'-phosphoribosyl)acetamidine. ATP + 5'-Phosphoribosyl-N-formylglycinamide + L-Glutamine + H2O <=> ADP + Orthophosphate + 2-(Formamido)-N1-(5'-phosphoribosyl)acetamidine + L-Glutamate (R04463, EC 6.3.5.3). Catalysed by phosphoribosylformylglycinamidine synthase subunit PurS: purS (ckrop_0376); phosphoribosylformylglycinamidine synthase subunit PurQ / glutaminase: ckrop_0377; phosphoribosylformylglycinamidine synthase subunit PurL: ckrop_0378.
2-(Formamido)-N1-(5'-phosphoribosyl)acetamidine <=> Aminoimidazole ribotide. ATP + 2-(Formamido)-N1-(5'-phosphoribosyl)acetamidine <=> ADP + Orthophosphate + Aminoimidazole ribotide (R04208, EC 6.3.3.1). Catalysed by phosphoribosylformylglycinamidine cyclo-ligase: ckrop_0385.
Aminoimidazole ribotide <=> 5-Carboxyamino-1-(5-phospho-D-ribosyl)imidazole. ATP + Aminoimidazole ribotide + HCO3- <=> ADP + Orthophosphate + 5-Carboxyamino-1-(5-phospho-D-ribosyl)imidazole (R07404, EC 6.3.4.18). Catalysed by 5-(carboxyamino)imidazole ribonucleotide synthase: ckrop_1526.
5-Carboxyamino-1-(5-phospho-D-ribosyl)imidazole <=> 1-(5-Phospho-D-ribosyl)-5-amino-4-imidazolecarboxylate (R07405, EC 5.4.99.18). Catalysed by 5-(carboxyamino)imidazole ribonucleotide mutase: ckrop_1525.
1-(5-Phospho-D-ribosyl)-5-amino-4-imidazolecarboxylate <=> 1-(5'-Phosphoribosyl)-5-amino-4-(N-succinocarboxamide)-imidazole. ATP + 1-(5-Phospho-D-ribosyl)-5-amino-4-imidazolecarboxylate + L-Aspartate <=> ADP + Orthophosphate + 1-(5'-Phosphoribosyl)-5-amino-4-(N-succinocarboxamide)-imidazole (R04591, EC 6.3.2.6). Catalysed by phosphoribosylaminoimidazole-succinocarboxamide synthase: ckrop_0369.
1-(5'-Phosphoribosyl)-5-amino-4-(N-succinocarboxamide)-imidazole <=> 1-(5'-Phosphoribosyl)-5-amino-4-imidazolecarboxamide. 1-(5'-Phosphoribosyl)-5-amino-4-(N-succinocarboxamide)-imidazole <=> Fumarate + 1-(5'-Phosphoribosyl)-5-amino-4-imidazolecarboxamide (R04559, EC 4.3.2.2). Catalysed by adenylosuccinate lyase: ckrop_0367.
1-(5'-Phosphoribosyl)-5-amino-4-imidazolecarboxamide <=> 1-(5'-Phosphoribosyl)-5-formamido-4-imidazolecarboxamide. 10-Formyltetrahydrofolate + 1-(5'-Phosphoribosyl)-5-amino-4-imidazolecarboxamide <=> Tetrahydrofolate + 1-(5'-Phosphoribosyl)-5-formamido-4-imidazolecarboxamide (R04560, EC 2.1.2.3). Catalysed by phosphoribosylaminoimidazolecarboxamide formyltransferase / IMP cyclohydrolase: ckrop_0475.
5'-Phosphoribosylglycinamide <=> 5'-Phosphoribosyl-N-formylglycinamide. Formate + ATP + 5'-Phosphoribosylglycinamide <=> ADP + Orthophosphate + 5'-Phosphoribosyl-N-formylglycinamide (R06974, EC 6.3.1.21). Catalysed by phosphoribosylglycinamide formyltransferase 2: ckrop_1721.
(2S,3S)-3-Hydroxy-2-methylbutanoyl-CoA <=> 2-Methylacetoacetyl-CoA. (2S,3S)-3-Hydroxy-2-methylbutanoyl-CoA + NAD+ <=> 2-Methylacetoacetyl-CoA + NADH + H+ (R04203, EC 1.1.1.35). Catalysed by 3-hydroxyacyl-CoA dehydrogenase / enoyl-CoA hydratase / 3-hydroxybutyryl-CoA epimerase: fadB1.
(2S,3S)-3-Hydroxy-2-methylbutanoyl-CoA <=> 2-Methylbut-2-enoyl-CoA. (2S,3S)-3-Hydroxy-2-methylbutanoyl-CoA <=> 2-Methylbut-2-enoyl-CoA + H2O (R04204, EC 4.2.1.17). Catalysed by enoyl-CoA hydratase: echA1; 3-hydroxyacyl-CoA dehydrogenase / enoyl-CoA hydratase / 3-hydroxybutyryl-CoA epimerase: fadB1.
2-Octaprenyl-6-methoxy-1,4-benzoquinone <=> 2-Octaprenyl-3-methyl-6-methoxy-1,4-benzoquinone. 2-Octaprenyl-6-methoxy-1,4-benzoquinone + S-Adenosyl-L-methionine <=> 2-Octaprenyl-3-methyl-6-methoxy-1,4-benzoquinone + S-Adenosyl-L-homocysteine (R04990). Catalysed by demethylmenaquinone methyltransferase / 2-methoxy-6-polyprenyl-1,4-benzoquinol methylase: ckrop_1883.
meso-2,3-Butanediol <=> (R)-Acetoin. meso-2,3-Butanediol + NAD+ <=> (R)-Acetoin + NADH + H+ (R10505, EC 1.1.1.-). Catalysed by meso-butanediol dehydrogenase / (S,S)-butanediol dehydrogenase / diacetyl reductase: ckrop_1425.
Very-long-chain acyl-CoA <=> Very-long-chain alpha-carboxyacyl-CoA. ATP + Very-long-chain acyl-CoA + HCO3- <=> ADP + Orthophosphate + Very-long-chain alpha-carboxyacyl-CoA (R13256, EC 6.4.1.-). Catalysed by acetyl-CoA/propionyl-CoA/long-chain acyl-CoA carboxylase, biotin carboxylase, biotin carboxyl carrier protein: accBC; propionyl-CoA/long-chain acyl-CoA carboxylase carboxyl transferase subunit: accD; acyl-CoA carboxylase epsilon subunit: accE.
Trehalose monomycolate <=> Trehalose dimycolate + alpha,alpha-Trehalose. 2 Trehalose monomycolate <=> alpha,alpha-Trehalose + Trehalose dimycolate (R13277, EC 2.3.1.122). Catalysed by diacylglycerol O-acyltransferase / trehalose O-mycolyltransferase / mycolyltransferase Ag85: cmtA, cmtC.
Links Sinigrin and Sinigrin-6-phosphate. Sinigrin + Protein N(pi)-phospho-L-histidine <=> Sinigrin-6-phosphate + Protein histidine (R13791, EC 2.7.1.-). Catalysed by beta-glucoside PTS system EIICBA component: bglP (ckrop_0072), ptsG (ckrop_0817), bglF (ckrop_1780).
UDP-glucose <=> D-Glucose 1-phosphate. UTP + D-Glucose 1-phosphate <=> Diphosphate + UDP-glucose (R00289, EC 2.7.7.9). Catalysed by UTP--glucose-1-phosphate uridylyltransferase: galU (ckrop_0491).
Sucrose <=> D-Fructose. Sucrose + H2O <=> D-Fructose + D-Glucose (R00801, EC 3.2.1.26). Catalysed by beta-fructofuranosidase: ckrop_0255, scrB (ckrop_1697).
UDP-glucose <=> alpha,alpha'-Trehalose 6-phosphate. UDP-glucose + alpha-D-Glucose 6-phosphate <=> UDP + alpha,alpha'-Trehalose 6-phosphate (R02737, EC 2.4.1.15). Catalysed by trehalose 6-phosphate synthase: otsA (ckrop_0351).
alpha,alpha'-Trehalose 6-phosphate <=> alpha,alpha-Trehalose. alpha,alpha'-Trehalose 6-phosphate + H2O <=> alpha,alpha-Trehalose + Orthophosphate (R02778, EC 3.1.3.12). Catalysed by trehalose 6-phosphate phosphatase: otsB (ckrop_0349).
Prephytoene diphosphate <=> all-trans-Phytoene + Diphosphate (R07270, EC 2.5.1.32). Catalysed by 15-cis-phytoene synthase: ckrop_1332.
Enzyme N6-(dihydrolipoyl)lysine + NAD+ <=> Enzyme N6-(lipoyl)lysine + NADH + H+ (R07618, EC 1.8.1.4). Catalysed by dihydrolipoyl dehydrogenase: lpd.
Sinigrin-6-phosphate + H2O <=> Allyl isothiocyanate + Sulfate + D-Glucose 6-phosphate (R13792, EC 3.2.1.86). Catalysed by 6-phospho-beta-glucosidase: bglA (ckrop_1781).

[Modules complete in this genome]
Valine/isoleucine biosynthesis, pyruvate => valine / 2-oxobutanoate => isoleucine (M00019)
Cysteine biosynthesis, serine => cysteine (M00021)
C10-C20 isoprenoid biosynthesis, bacteria (M00364)
C10-C20 isoprenoid biosynthesis, archaea (M00365)
Glyoxylate cycle (M00012)
Threonine biosynthesis, aspartate => homoserine => threonine (M00018)
C5 isoprenoid biosynthesis, mevalonate pathway (M00095)
Lycopene biosynthesis, geranylgeranyl-PP => lycopene (M00097)
Leucine biosynthesis, 2-oxoisovalerate => 2-oxoisocaproate (M00432)
dTDP-L-Rha biosynthesis, Glc-1P => dTDP-L-Rha (M00793)

[Related pathways]
Glycolysis / Gluconeogenesis; Citrate cycle (TCA cycle); Pentose phosphate pathway; Ubiquinone and other terpenoid-quinone biosynthesis; Arginine biosynthesis; Purine metabolism; Alanine, aspartate and glutamate metabolism; Glycine, serine and threonine metabolism; Monobactam biosynthesis; Cysteine and methionine metabolism; Valine, leucine and isoleucine degradation; Valine, leucine and isoleucine biosynthesis; Lysine biosynthesis; Carbapenem biosynthesis; Histidine metabolism; Tryptophan metabolism; Phenylalanine, tyrosine and tryptophan biosynthesis; Novobiocin biosynthesis; Cyanoamino acid metabolism; Starch and sucrose metabolism; Streptomycin biosynthesis; Polyketide sugar unit biosynthesis; Acarbose and validamycin biosynthesis; Glycerophospholipid metabolism; Glyoxylate and dicarboxylate metabolism; Butanoate metabolism; Riboflavin metabolism; Pantothenate and CoA biosynthesis; Porphyrin metabolism; Terpenoid backbone biosynthesis; Carotenoid biosynthesis; Biosynthesis of various plant secondary metabolites; Biosynthesis of siderophore group nonribosomal peptides
